167 (SBRG/bigg_models), a genome-scale metabolic model of an organism or community that the file does not name: subsystems with one or two reactions

Histidine metabolism
- H2O + Urocanate -> 4-Imidazolone-5-propanoate in the cytosol. UROCANH, no gene assigned. Closed in the default model.

Transport Outer Membrane
- Salmochelin-S4-Fe-III [extracellular] + H+ [periplasm] -> Salmochelin-S4-Fe-III [periplasm] + H+ [cytosol]. Salmochelin S4 Fe III transport via ton system extracellular, encoded by (UMNK88_614 or UMNK88_2700) and (UMNK88_1582 and UMNK88_3760 and UMNK88_3761).

Translation
- 2 H+ + Uracil + alpha-D-Ribose 5-phosphate -> Pseudouridine 5-phosphate + H2O in the cytosol. Pseudouridylate synthase, encoded by UMNK88_3249.

Urea Cycle
- Urea + 2 H+ + H2O -> 2 Ammonium + CO2 in the cytosol. Urease (EC 3.5.1.5), encoded by UMNK88_1200 and UMNK88_1201 and UMNK88_1199.

Tryptophan metabolism
- 2-Oxoglutarate + L-Tryptophan <-> L-Glutamate + Indolepyruvate in the cytosol. Tryptophan transaminase (EC 2.6.1.27), encoded by UMNK88_4910 or UMNK88_4910.

Phenylalanine Metabolism
- H2 + O2 + Phenylacetyl-CoA -> 1,2-Dihydroxy-1,2-dihydrophenylacetyl-CoA in the cytosol. Phenylacetyl-CoA oxygenase/reductase, encoded by UMNK88_1797 and UMNK88_1799 and UMNK88_1796 and UMNK88_1798 and UMNK88_1795.

purine metabolism
- dAMP + ATP <-> dADP + ADP in the cytosol. DAMPK, encoded by UMNK88_527.

penicillin breakdown
- Penicillin G [extracellular] <-> Penicillin G [periplasm]. Penicillin transport via outer membrane porin, encoded by UMNK88_275 or UMNK88_1082 or UMNK88_1782 or UMNK88_2764.
- 6 Aminopenicillanic acid [extracellular] <-> 6 Aminopenicillanic acid [periplasm]. 6 aminopenicillanic acid transport via outer membrane porin, encoded by UMNK88_275 or UMNK88_1082 or UMNK88_1782 or UMNK88_2764.

Lipopolysaccharide Biosynthesis Recycling
- 1' Phosphoethanolamin lipidIVa + periplasmic lipid A binding protein -> 1' Phosphoethanolamin lipidIVa in the periplasm. Phosphoethanolamine lipid IVa transport via vector periplasm to extracellular, encoded by (UMNK88_3963 and UMNK88_5207 and UMNK88_5208) or (UMNK88_3963 and UMNK88_5207 and UMNK88_5208 and UMNK88_3961).
- 1' Phosphoethanolamin lipidIVa [periplasm] -> periplasmic lipid A binding protein [periplasm] + 1' Phosphoethanolamin lipidIVa [extracellular]. Phosphoethanolamine lipid IVa transport via vector periplasm to extracellular, encoded by UMNK88_54 and UMNK88_677.